NP_bin_49_pep (JianfengLiu1/Biohydrogen_GEMs_iMeta): Butanoate metabolism
Organism: an organism or community that the file does not name
8 reactions and 4 genes.
The model file names no subsystems; reactions are grouped by the subsystem or pathway that their identifiers have in BiGG, VMH, KEGG or MetaCyc, so a group may be only a fragment of its pathway.

1. AAAN
   Acetaldehyde + Acetyl-CoA + H+ + NADH <=> S-acetoin + CoA + NAD+  (cytosol)

2. Butyrate kinase (BUTKr), EC 2.7.2.7
   ATP + Butyrate (n-C4:0) <=> ADP + Butanoyl phosphate  (cytosol)
   Genes: NP_bin_49_GM000015

3. Phosphate butyryltransferase (PBUTT), EC 2.3.1.19
   Butanoyl-CoA + Phosphate <=> Butanoyl phosphate + CoA  (cytosol)
   Genes: NP_bin_49_GM001260

4. HCO3 equilibration reaction (HCO3E), EC 4.2.1.1
   CO2 + H2O <=> H+ + Bicarbonate  (cytosol)
   Genes: none (spontaneous)

5. T2ECR
   Crotonoyl-CoA + H+ + NADPH => Butanoyl-CoA + NADP+  (cytosol)
   Genes: NP_bin_49_GM001328

6. ACTD_1
   Diacetyl + NADH + H+ => R Acetoin + NAD+  (cytosol)
   Genes: NP_bin_49_GM000608

7. Acetoin dehydrogenase (ACTDa)
   R Acetoin + NADP+ => Diacetyl + H+ + NADPH  (cytosol)

8. SAOR
   Diacetyl + NADH + H+ => S-acetoin + NAD+  (cytosol)
   Genes: NP_bin_49_GM000608

Genes: NP_bin_49_GM000608, NP_bin_49_GM000015, NP_bin_49_GM001260, NP_bin_49_GM001328